BiGGr 562_28149: Exchange and demand reactions
Organism: Escherichia coli (genome 562.28149)
337 reactions.

Boundary reactions, extracellular space, both ways: hydrogenphosphate; carbon dioxide; iron(3+); hydron; manganese(2+); iron(2+); D-glucopyranose; zinc(2+); magnesium(2+); cob(I)alamin(1-); calcium(2+); nickel(2+); copper(2+); selenate; cobalt(2+); water; molybdate; sulfate; ammonium; potassium(1+); sodium(1+); chloride; dioxygen; tungstate; selenite(2-).

Boundary reactions, extracellular space, leaves the system: L-methionine; L-methionine (S)-S-oxide; N-acetyl-D-glucosamine; cellobiose; (R)-carnitine; hypoxanthine; L-isoleucine zwitterion; choline; (S)-lactate; L-leucine zwitterion; D-gluconate; nitrate; L-ornithinium(1+); L-glutamine; L-proline; glycerol; D-mannopyranose; adenine; gamma-aminobutyric acid; acetate; 2-oxoglutarate(2-); L-alanine; L-argininium(1+); L-aspartate(1-); pyruvate; succinate(2-); thymidine; D-ribofuranose; L-tyrosine; cytidine; 2'-deoxycytidine; fumarate(2-); D-glucitol; L-glutamate(1-); guanine; biotinate; 1,4-butanediammonium; spermidine(3+); thymine; xanthosine; 1-(5-hydroxy-2-oxo-2,3-dihydroimidazol-4-yl)urea; uracil; L-valine zwitterion; 7H-xanthine; 2'-deoxyguanosine; aldehydo-L-arabinose; beta-D-fructofuranose; alpha-D-galactose; D-xylopyranose; 2'-deoxyuridine; formate; glycine; dihydrogen; L-lysinium(1+); L-serine; thiamine(1+); L-tryptophan zwitterion; 2'-deoxyinosine; FMN; glutathione disulfide(2-); trimethylamine N-oxide; acetaldehyde; melibiose; sucrose; alpha,alpha-trehalose; palmitoleate; (R)-lactate; myristoleate; hydrogen sulfide; glutathionate(1-); meso-2,6-diaminopimelic acid dizwitterion; N-acetyl-beta-neuraminate; adenosine 5'-monophosphate(2-); dihydroxyacetone; alpha-L-fucose; D-Methionine; L-tartrate(2-); taurine; Maltopentaose; D-glyceraldehyde; D-glucopyranuronate; NMN(-); carbamimidic acid; beta-D-fructofuranose 6-phosphate(2-); L-rhamnopyranose; tetradecanoate; glycolate; D-glucopyranose 6-phosphate(2-); 2-dehydro-3-deoxy-D-gluconate; S-methyl-L-methionine; galactarate(2-); L-idonate; 3H-indole; trans-3-coumarate; acetoacetate; N-acetyl-D-mannosamine; aldehydo-D-galacturonate; adenosine; inosine; sn-glycerol 3-phosphate(2-); butyrate; lactose; octadecanoate; nicotinate; 2'-deoxyadenosine; D-serine; alpha-D-glucosamine 6-phosphate(1-); cadaverine(2+); oleate; cyanate; D-galactonate; glycine betaine; sulfite; L-ascorbic acid; beta-alanine; agmatinium(2+); myo-inositol hexakisphosphate(12-); hydrogenphosphite; hexanoate; L-lyxopyranose; N-Acetylmuramate; decanoate; aldehydo-D-allose; octanoate; 4-(trimethylammonio)butanoate; L-xylulose; GDP(3-); GTP(4-); trimethylammonium; D-fructofuranuronate; Maltotriose; cobinamide; Aerobactin; Coprogen; methane; cobamamide; propionate; nitric oxide; Flavin adenine dinucleotide oxidized; methanol; Fe(III)dicitrate; Fe(III)hydroxamate; Ferrichrome; Fe-enterobactin; Generic ferrioxamine-Fe-III; 3'-AMP(2-); guanosine 3'-monophosphate(2-); 3'-UMP(2-); D-glycerate; (enterobacterial common antigen)x4 core oligosaccharide lipid A.

Boundary reactions, extracellular space, leaves the system: (R)-malate(2-); mercury(2+); ferroheme b(2-); methanesulfonate; 2',3'-cyclic AMP(1-); 2',3'-cyclic GMP(1-); 2',3'-cyclic UMP(1-); sulfonatoacetate; butane-1-sulfonate; ethanesulfonate; tyraminium; IMP(2-); Fe(III)hydoxamate, unloaded; 2,3-diaminopropionate; cadmium(2+); enterobactin; Ferrichrome minus Fe(III); L-cysteinylglycine zwitterion; N,N'-diacetylchitobiose; guanosine 5'-monophosphate(2-); hydrogen peroxide; uridine 5'-monophosphate(2-); pyridoxaminium(1+); fructosyllysine(1+); Phosphoethanolamine KDO(2)-lipid (A); Hepta-acylated core oligosaccharide lipid A (E. coli); ethanolaminium(1+); hexadecanoate; D-glucarate(2-); D-alanine; D-mannitol; maltose; (R)-pantothenate; L-asparagine; citrate(3-); (S)-malate(2-); nitrite; 2-ammonio-2-deoxy-D-glucopyranose; myo-inositol; L-phenylalanine zwitterion; L-threonine zwitterion; uridine; dodecanoate; D-ribofuranose 5-phosphate(2-); glycerol 2-phosphate(2-); Hepta-acylated KDO(2)-lipid (A); cytidine 5'-monophosphate(2-); Maltohexaose; cytosine; ethanol; glycerophosphatidylethanolamine; phenylacetaldehyde; L-histidine zwitterion; dimethyl sulfoxide; (S)-propane-1,2-diol; 3-phenylpropionate; N-acetyl-alpha-D-glucosamine 1-phosphate(2-); galactitol; 1-phosphonato-alpha-D-glucuronate(3-); O-phosphonato-L-threonine(2-); formaldehyde; pyridoxine; N-acetyl-alpha-D-galactosamine; sulfur dioxide; dimethyl sulfide; N-acetyl-alpha-D-galactosamine 1-phosphate(2-); hydrogen cyanide; O(4)-phosphonatotyrosine(2-); UDP-N-acetyl-alpha-D-glucosamine(2-); UDP-N-acetyl-alpha-D-galactosamine(2-); UDP-alpha-D-glucose(2-); UDP-alpha-D-galactose(2-); UDP-alpha-D-glucuronate(3-); 1,4-alpha-D-glucan; O-phosphonato-L-serine(2-); 5'-xanthylate(2-); 2'-deoxyadenosine 5'-monophosphate(2-); 2'-deoxyinosine 5'-phosphate(2-); isethionate; arsenite(3-); thiocyanate; Ferric 2,3-dihydroxybenzoylserine; Ferroxamine minus Fe(3); choline alfoscerate; sn-glycero-3-phosphoglycerol(1-); 1-(sn-glycero-3-O-phosphonato)-1D-myo-inositol; sn-glycero-3-phosphoserine(1-); 2-phenylethanaminium; 3,4-dihydroxyphenylacetaldehyde; L-cysteine zwitterion; guanosine; orotate; 2-(alpha-D-mannosyl)-D-glycerate; L-methionine (R)-S-oxide; 2'-deoxyguanosine 5'-monophosphate(2-); (4-hydroxyphenyl)acetaldehyde; 3-(3-hydroxyphenyl)propanoate; alpha-D-mannose 6-phosphate(2-); Thiosulfate; dinitrogen oxide; Maltotetraose; D-alanyl-D-alanine zwitterion; dTMP(2-); (R)-lipoic acid; pyridoxal; D-glucopyranose 1-phosphate(2-); L-prolinylglycine zwitterion; beta-D-galactose; dUMP(2-); (R)-propane-1,2-diol; superoxide; alpha-D-galactose 1-phosphate(2-); 2'-deoxycytosine 5'-monophosphate(2-); 2',3'-cyclic CMP(1-); 3'-CMP(2-); 7H-purine-2,6,8-triol; shikimate; Coprogen unloaded (no Fe(III)); silver(1+); D-cysteine zwitterion; O-acetyl-L-serine; copper(1+); aerobactinate(3-); dopaminium(1+); D-tartrate(2-); L-galactonate; L-homoserine; (S)-carnitine; L-alanine-D-glutamate-meso-2,6-diaminoheptanedioate-D-alanine; 5-dehydro-D-gluconate; L-alanine-D-glutamate-meso-2,6-diaminoheptanedioate; psicosyllysine(1+); N-Acetyl-D-glucosamine(anhydrous)N-Acetylmuramic acid; propanal; L-alanyl-D-glutamate(1-); S-methyl-5-thio-D-ribofuranose; L-alanyl-L-glutamate(1-); tetracycline zwitterion; minocycline zwitterion; hydroquinone O-beta-D-glucopyranoside; D-xylonate; (2R,4S)-2-methyltetrahydrofuran-2,3,3,4-tetrol; doxorubicin; 3-sulfopropanediol(1-); caesium(1+); Fusidic acid; methylphosphonate(1-); chloramphenicol; novobiocin; 2-deoxy-D-glucopyranose.

Boundary reactions, extracellular space, leaves the system: 6-sulfo-alpha-D-quinovose(1-); N-(4-aminobenzoyl)-L-glutamate; rifampicin; 1-O-methyl-Beta-D-glucuronate; (-)-quinic acid; 3-hydroxypropionate.

Boundary reactions, cytosol, leaves the system: S-adenosyl-4-methylthio-2-oxobutanoate; 5-deoxy-D-ribose; oxamate; ammonioacetaldehyde; p-cresol; (2R,4S)-2-methyltetrahydrofuran-2,3,3,4-tetrol.